Tropane, piperidine and pyridine alkaloid biosynthesis in Pseudomonas fluorescens (strain Pf-5 / ATCC BAA-477)
Subsystem of Path2Models BMID000000140239, a genome-scale metabolic model of Pseudomonas fluorescens (strain Pf-5 / ATCC BAA-477). It holds 2 reactions and 5 genes.
The model assigns no subsystems; reactions are grouped by the KEGG pathway of their KEGG reaction, so a group may be only a fragment of its pathway. Arrows are two-way because the pipeline did not curate directions.

1. L-Phenylalanine:2-oxoglutarate aminotransferase, EC 2.6.1.1, 2.6.1.24, 2.6.1.42, 2.6.1.5, 2.6.1.57, 2.6.1.58, 2.6.1.60, 2.6.1.7, 2.6.1.9
   2-oxoglutarate + L-phenylalanine <=> keto-phenylpyruvate + L-glutamate  (intracellular)
   Genes: PFL_1609 or PFL_2045 or PFL_0930 or PFL_4311 or PFL_2138

2. L-phenylalanine:pyruvate aminotransferase, EC 2.6.1.58
   pyruvate + L-phenylalanine <=> keto-phenylpyruvate + L-alanine zwitterion  (intracellular)
   Genes: PFL_0930 or PFL_1609 or PFL_2045 or PFL_2138 or PFL_4311